# Metabolic pathways - Deinococcus ficus (part 3 of 8)
KEGG pathway dfc01100
Organism: Deinococcus ficus (Prokaryotes > Bacteria > Deinococcota > Deinococcus)
Derived from the reference map by orthology, which does not show that the pathway is active here.

Fatty acid biosynthesis, initiation (module M00082, complete in this genome)
Step 1: Acetyl-CoA <=> Malonyl-CoA. ATP + Acetyl-CoA + HCO3- <=> ADP + Orthophosphate + Malonyl-CoA (R00742, EC 6.4.1.2). Catalysed by acetyl-CoA carboxylase, biotin carboxylase subunit: DFI_00475; acetyl-CoA carboxylase carboxyl transferase subunit alpha: DFI_12150; acetyl-CoA carboxylase carboxyl transferase subunit beta: DFI_12145; acetyl-CoA carboxylase biotin carboxyl carrier protein: DFI_00480.
Step 2: Malonyl-CoA <=> Malonyl-[acyl-carrier protein]. Malonyl-CoA + Acyl-carrier protein <=> CoA + Malonyl-[acyl-carrier protein] (R01626, EC 2.3.1.39). Catalysed by [acyl-carrier-protein] S-malonyltransferase: DFI_04150.
Step 3: From the substrate of step 1: Acetyl-CoA <=> Acetyl-[acyl-carrier protein]. Reaction R01624. No gene is listed for this step.
Step 4: Acetyl-[acyl-carrier protein] + Malonyl-[acyl-carrier protein] <=> Acetoacetyl-[acp]. Reaction R04355 (DFI_04170), as in step 1 of module M00083.
  Alternative to steps 3-4: Acetyl-CoA + Malonyl-[acyl-carrier protein] <=> Acetoacetyl-[acp]. Acetyl-CoA + Malonyl-[acyl-carrier protein] <=> Acetoacetyl-[acp] + CoA + CO2 (R10707, EC 2.3.1.180). Catalysed by 3-oxoacyl-[acyl-carrier-protein] synthase III: DFI_04140, DFI_04145.

Lipoic acid biosynthesis, plants and bacteria, octanoyl-ACP => dihydrolipoyl-E2/H (module M00881, complete in this genome)
Step 1: Octanoyl-[acp] <=> [Lipoyl-carrier protein E2]-N6-octanoyl-L-lysine. Octanoyl-[acp] + Lipoyl-carrier protein E2 <=> [Lipoyl-carrier protein E2]-N6-octanoyl-L-lysine + Acyl-carrier protein (R12427, EC 2.3.1.181). Catalysed by lipoyl(octanoyl) transferase: DFI_05160.
Step 2: [Lipoyl-carrier protein E2]-N6-octanoyl-L-lysine <=> Enzyme N6-(dihydrolipoyl)lysine. [Lipoyl-carrier protein E2]-N6-octanoyl-L-lysine + [Fe-S] cluster scaffold protein carrying a [4Fe-4S]2+ cluster + 2 S-Adenosyl-L-methionine + 2 Reduced [2Fe-2S] ferredoxin + 8 H+ <=> Enzyme N6-(dihydrolipoyl)lysine + [Fe-S] cluster scaffold protein + 2 Hydrogen sulfide + 4 Fe2+ + 2 L-Methionine + 2 5'-Deoxyadenosine + 2 Oxidized [2Fe-2S] ferredoxin (R12423, EC 2.8.1.8). Catalysed by lipoyl synthase: DFI_05155.
Step 3: From the substrate of step 1: Octanoyl-[acp] <=> [Glycine cleavage system H]-N6-octanoyl-L-lysine. Octanoyl-[acp] + Glycine cleavage system H <=> [Glycine cleavage system H]-N6-octanoyl-L-lysine + Acyl-carrier protein (R12428, EC 2.3.1.181). Catalysed by lipoyl(octanoyl) transferase: DFI_05160.
Step 4: [Glycine cleavage system H]-N6-octanoyl-L-lysine <=> Dihydrolipoylprotein. [Glycine cleavage system H]-N6-octanoyl-L-lysine + [Fe-S] cluster scaffold protein carrying a [4Fe-4S]2+ cluster + 2 S-Adenosyl-L-methionine + 2 Reduced [2Fe-2S] ferredoxin + 8 H+ <=> Dihydrolipoylprotein + [Fe-S] cluster scaffold protein + 2 Hydrogen sulfide + 4 Fe2+ + 2 L-Methionine + 2 5'-Deoxyadenosine + 2 Oxidized [2Fe-2S] ferredoxin (R12424, EC 2.8.1.8). Catalysed by lipoyl synthase: DFI_05155.

UDP-L-FucNAc biosynthesis, UDP-GlcNAc => UDP-L-FucNAc (module M00923, complete in this genome)
Step 1: UDP-N-acetyl-alpha-D-glucosamine <=> UDP-2-acetamido-2,6-dideoxy-beta-L-arabino-hexos-4-ulose. UDP-N-acetyl-alpha-D-glucosamine <=> UDP-2-acetamido-2,6-dideoxy-beta-L-arabino-hexos-4-ulose + H2O (R09697, EC 4.2.1.115). Catalysed by UDP-N-acetylglucosamine 4,6-dehydratase: DFI_17515.
Step 2: UDP-2-acetamido-2,6-dideoxy-beta-L-arabino-hexos-4-ulose <=> UDP-2-acetamido-2,6-dideoxy-beta-L-lyxo-4-hexulose (R12553, EC 1.1.1.367). Catalysed by UDP-2-acetamido-2,6-beta-L-arabino-hexul-4-ose reductase: DFI_17510.
Step 3: UDP-2-acetamido-2,6-dideoxy-beta-L-lyxo-4-hexulose <=> UDP-2-acetamido-2,6-dideoxy-beta-L-talose. UDP-2-acetamido-2,6-dideoxy-beta-L-lyxo-4-hexulose + NADPH + H+ <=> UDP-2-acetamido-2,6-dideoxy-beta-L-talose + NADP+ (R12552, EC 1.1.1.367). Catalysed by UDP-2-acetamido-2,6-beta-L-arabino-hexul-4-ose reductase: DFI_17510.
Step 4: UDP-2-acetamido-2,6-dideoxy-beta-L-talose <=> UDP-N-acetyl-beta-L-fucosamine (R10676, EC 5.1.3.28). Catalysed by UDP-N-acetyl-L-fucosamine synthase: DFI_17505.

Hydroxyproline degradation, trans-4-hydroxy-L-proline => 2-oxoglutarate (module M00948, complete in this genome)
Step 1: Hydroxyproline <=> cis-4-Hydroxy-D-proline (R03296, EC 5.1.1.8). Catalysed by 4-hydroxyproline epimerase: DFI_14735.
Step 2: cis-4-Hydroxy-D-proline <=> 1-Pyrroline-4-hydroxy-2-carboxylate. cis-4-Hydroxy-D-proline + Acceptor <=> 1-Pyrroline-4-hydroxy-2-carboxylate + Reduced acceptor (R11428, EC 1.5.99.-). Catalysed by D-hydroxyproline dehydrogenase subunit beta: DFI_14740; D-hydroxyproline dehydrogenase subunit alpha: DFI_14750; D-hydroxyproline dehydrogenase subunit gamma: DFI_14745.
Step 3: 1-Pyrroline-4-hydroxy-2-carboxylate <=> 2,5-Dioxopentanoate. 1-Pyrroline-4-hydroxy-2-carboxylate + H2O <=> 2,5-Dioxopentanoate + Ammonia (R02280, EC 3.5.4.22). Catalysed by 1-pyrroline-4-hydroxy-2-carboxylate deaminase: DFI_14755.
Step 4: 2,5-Dioxopentanoate <=> 2-Oxoglutarate. 2,5-Dioxopentanoate + NADP+ + H2O <=> 2-Oxoglutarate + NADPH + H+ (R00264, EC 1.2.1.26, 1.2.1.3). Catalysed by aldehyde dehydrogenase (NAD+): DFI_01415; 2,5-dioxopentanoate dehydrogenase: DFI_14760.

Proline metabolism (module M00972, complete in this genome)
Step 1: L-Ornithine <=> L-Glutamate 5-semialdehyde. L-Ornithine + 2-Oxoglutarate <=> L-Glutamate 5-semialdehyde + L-Glutamate (R00667, EC 2.6.1.13). Catalysed by ornithine--oxo-acid transaminase: DFI_17650.
Step 2: L-Glutamate 5-semialdehyde <=> (S)-1-Pyrroline-5-carboxylate. L-Glutamate 5-semialdehyde <=> (S)-1-Pyrroline-5-carboxylate + H2O (R03314). Non-enzymatic.
Step 3: (S)-1-Pyrroline-5-carboxylate <=> L-Proline. L-Proline + NAD+ <=> (S)-1-Pyrroline-5-carboxylate + NADH + H+ (R01248, EC 1.5.1.2). Catalysed by pyrroline-5-carboxylate reductase: DFI_07945. Alternatively: L-Proline + NADP+ <=> (S)-1-Pyrroline-5-carboxylate + NADPH + H+ (R01251, EC 1.5.1.2). Catalysed by pyrroline-5-carboxylate reductase: DFI_07945.
Step 4: L-Proline <=> (S)-1-Pyrroline-5-carboxylate. L-Proline + Quinone <=> (S)-1-Pyrroline-5-carboxylate + Hydroquinone (R01253, EC 1.5.5.2). Catalysed by proline dehydrogenase: DFI_09310.

C10-C20 isoprenoid biosynthesis, bacteria (module M00364, complete in this genome)
Step 1: Dimethylallyl diphosphate + Isopentenyl diphosphate <=> Geranyl diphosphate. Dimethylallyl diphosphate + Isopentenyl diphosphate <=> Diphosphate + Geranyl diphosphate (R01658, EC 2.5.1.1). Catalysed by geranylgeranyl diphosphate synthase, type II: DFI_06295.
Step 2: Geranyl diphosphate + Isopentenyl diphosphate <=> trans,trans-Farnesyl diphosphate. Geranyl diphosphate + Isopentenyl diphosphate <=> Diphosphate + trans,trans-Farnesyl diphosphate (R02003, EC 2.5.1.10). Catalysed by geranylgeranyl diphosphate synthase, type II: DFI_06295.
Step 3: trans,trans-Farnesyl diphosphate + Isopentenyl diphosphate <=> Geranylgeranyl diphosphate. trans,trans-Farnesyl diphosphate + Isopentenyl diphosphate <=> Diphosphate + Geranylgeranyl diphosphate (R02061, EC 2.5.1.29). Catalysed by geranylgeranyl diphosphate synthase, type II: DFI_06295.

Proline biosynthesis, glutamate => proline (module M00015, complete in this genome)
Step 1: L-Glutamate <=> L-Glutamyl 5-phosphate. ATP + L-Glutamate <=> ADP + L-Glutamyl 5-phosphate (R00239, EC 2.7.2.11). Catalysed by glutamate 5-kinase: DFI_05425.
Step 2: L-Glutamyl 5-phosphate <=> L-Glutamate 5-semialdehyde. L-Glutamate 5-semialdehyde + Orthophosphate + NADP+ <=> L-Glutamyl 5-phosphate + NADPH + H+ (R03313, EC 1.2.1.41). Catalysed by glutamate-5-semialdehyde dehydrogenase: DFI_08150.
Step 3: L-Glutamate 5-semialdehyde <=> (S)-1-Pyrroline-5-carboxylate. L-Glutamate 5-semialdehyde <=> (S)-1-Pyrroline-5-carboxylate + H2O (R03314). Non-enzymatic.
Step 4: (S)-1-Pyrroline-5-carboxylate <=> L-Proline. Reaction R01251 (DFI_07945), as in step 3 of module M00972.

Pyruvate oxidation, pyruvate => acetyl-CoA (module M00307, complete in this genome)
Step 1: Pyruvate + Thiamin diphosphate => 2-(alpha-Hydroxyethyl)thiamine diphosphate. Pyruvate + Thiamin diphosphate <=> 2-(alpha-Hydroxyethyl)thiamine diphosphate + CO2 (R00014, EC 1.2.4.1, 2.2.1.6). Catalysed by pyruvate dehydrogenase E1 component subunit alpha: DFI_11855; pyruvate dehydrogenase E1 component subunit beta: DFI_11860; pyruvate dehydrogenase E1 component: DFI_13130; acetolactate synthase I/II/III large subunit: DFI_08385; acetolactate synthase I/III small subunit: DFI_08390.
Step 2: 2-(alpha-Hydroxyethyl)thiamine diphosphate + Enzyme N6-(lipoyl)lysine <=> [Dihydrolipoyllysine-residue acetyltransferase] S-acetyldihydrolipoyllysine + Thiamin diphosphate (R03270, EC 1.2.4.1). Catalysed by pyruvate dehydrogenase E1 component subunit alpha: DFI_11855; pyruvate dehydrogenase E1 component subunit beta: DFI_11860; pyruvate dehydrogenase E1 component: DFI_13130.
Step 3: [Dihydrolipoyllysine-residue acetyltransferase] S-acetyldihydrolipoyllysine => Acetyl-CoA + Enzyme N6-(dihydrolipoyl)lysine. Acetyl-CoA + Enzyme N6-(dihydrolipoyl)lysine <=> CoA + [Dihydrolipoyllysine-residue acetyltransferase] S-acetyldihydrolipoyllysine (R02569, EC 2.3.1.12). Catalysed by pyruvate dehydrogenase E2 component (dihydrolipoyllysine-residue acetyltransferase): DFI_13125.
  Alternative to steps 1-3: Pyruvate <=> Acetyl-CoA. Pyruvate + CoA + NAD+ <=> Acetyl-CoA + CO2 + NADH + H+ (R00209, EC 1.2.1.104). Catalysed by pyruvate dehydrogenase E1 component subunit alpha: DFI_11855; pyruvate dehydrogenase E1 component subunit beta: DFI_11860; pyruvate dehydrogenase E1 component: DFI_13130; dihydrolipoyl dehydrogenase: DFI_02285, DFI_02445; pyruvate dehydrogenase E2 component (dihydrolipoyllysine-residue acetyltransferase): DFI_13125. Alternatively: 2 Reduced ferredoxin + Acetyl-CoA + CO2 + 2 H+ <=> 2 Oxidized ferredoxin + Pyruvate + CoA (R01196, EC 1.2.7.11). Catalysed by 2-oxoglutarate/2-oxoacid ferredoxin oxidoreductase subunit alpha: DFI_00570; 2-oxoglutarate/2-oxoacid ferredoxin oxidoreductase subunit beta: DFI_00565.
Step 4: Enzyme N6-(dihydrolipoyl)lysine <=> Enzyme N6-(lipoyl)lysine. Reaction R07618 (DFI_02285, DFI_02445), as in step 6 of module M00009.

Arginine biosynthesis, ornithine => arginine (module M00844, complete in this genome)
Step 1: Carbamoyl phosphate + L-Ornithine <=> L-Citrulline. Carbamoyl phosphate + L-Ornithine <=> Orthophosphate + L-Citrulline (R01398, EC 2.1.3.3). Catalysed by ornithine carbamoyltransferase: DFI_06420.
Step 2: L-Citrulline + L-Aspartate <=> N-(L-Arginino)succinate. ATP + L-Citrulline + L-Aspartate <=> AMP + Diphosphate + N-(L-Arginino)succinate (R01954, EC 6.3.4.5). Catalysed by argininosuccinate synthase: DFI_13470.
Step 3: N-(L-Arginino)succinate <=> L-Arginine + Fumarate. N-(L-Arginino)succinate <=> Fumarate + L-Arginine (R01086, EC 4.3.2.1). Catalysed by argininosuccinate lyase: DFI_13450, DFI_15310.

GABA biosynthesis, eukaryotes, putrescine => GABA (module M00135, complete in this genome)
Step 1: Putrescine <=> N-Acetylputrescine. Reaction R01156. No gene is listed for this step.
Step 2: N-Acetylputrescine <=> N4-Acetylaminobutanal. N-Acetylputrescine + H2O + Oxygen <=> N4-Acetylaminobutanal + Ammonia + Hydrogen peroxide (R04025, EC 1.4.3.4). Catalysed by monoamine oxidase: DFI_05885.
Step 3: N4-Acetylaminobutanal <=> 4-Acetamidobutanoate. N4-Acetylaminobutanal + NAD+ + H2O <=> 4-Acetamidobutanoate + NADH + H+ (R05050, EC 1.2.1.3). Catalysed by aldehyde dehydrogenase (NAD+): DFI_01415.
Step 4: 4-Acetamidobutanoate <=> 4-Aminobutanoate. Reaction R01987. No gene is listed for this step.

Phosphate acetyltransferase-acetate kinase pathway, acetyl-CoA => acetate (module M00579, complete in this genome)
Step 1: Acetyl-CoA <=> Acetyl phosphate. Acetyl-CoA + Orthophosphate <=> CoA + Acetyl phosphate (R00230, EC 2.3.1.8). Catalysed by phosphate acetyltransferase: DFI_13025.
Step 2: Acetyl phosphate <=> Acetate. ATP + Acetate <=> ADP + Acetyl phosphate (R00315, EC 2.7.2.1). Catalysed by acetate kinase: DFI_13030.

Glycogen degradation, glycogen => glucose-6P (module M00855, complete in this genome)
Step 1: Starch <=> D-Glucose 1-phosphate. Starch + Orthophosphate <=> Amylose + D-Glucose 1-phosphate (R02111, EC 2.4.1.1). Catalysed by glycogen phosphorylase: DFI_03750; 4-alpha-glucanotransferase: DFI_09120; pullulanase: DFI_17115.
Step 2: D-Glucose 1-phosphate <=> D-Glucose 6-phosphate (R08639, EC 5.4.2.2). Catalysed by phosphoglucomutase: DFI_09680.

beta-Oxidation (module M00087, partly present)
Step 1: Palmitoyl-CoA <=> trans-Hexadec-2-enoyl-CoA. Palmitoyl-CoA + FAD <=> trans-Hexadec-2-enoyl-CoA + FADH2 (R01279, EC 1.3.8.7). Catalysed by acyl-CoA dehydrogenase: DFI_07265.
Step 2: trans-Hexadec-2-enoyl-CoA <=> (S)-3-Hydroxyhexadecanoyl-CoA. Reaction R04738. No gene is listed for this step.
Step 3: (S)-3-Hydroxyhexadecanoyl-CoA <=> 3-Oxopalmitoyl-CoA. (S)-3-Hydroxyhexadecanoyl-CoA + NAD+ <=> 3-Oxopalmitoyl-CoA + NADH + H+ (R04737, EC 1.1.1.35). Catalysed by 3-hydroxyacyl-CoA dehydrogenase: DFI_06310, DFI_08530.
Step 4: 3-Oxopalmitoyl-CoA <=> Tetradecanoyl-CoA + Acetyl-CoA. Tetradecanoyl-CoA + Acetyl-CoA <=> CoA + 3-Oxopalmitoyl-CoA (R03991, EC 2.3.1.16). Catalysed by acetyl-CoA acyltransferase: DFI_06325.
Step 5: Tetradecanoyl-CoA <=> trans-Tetradec-2-enoyl-CoA. Tetradecanoyl-CoA + FAD <=> trans-Tetradec-2-enoyl-CoA + FADH2 (R03990, EC 1.3.8.7). Catalysed by acyl-CoA dehydrogenase: DFI_07265.
Step 6: trans-Tetradec-2-enoyl-CoA <=> (S)-3-Hydroxytetradecanoyl-CoA. Reaction R04740. No gene is listed for this step.
Step 7: (S)-3-Hydroxytetradecanoyl-CoA <=> 3-Oxotetradecanoyl-CoA. (S)-3-Hydroxytetradecanoyl-CoA + NAD+ <=> 3-Oxotetradecanoyl-CoA + NADH (R04739, EC 1.1.1.35). Catalysed by 3-hydroxyacyl-CoA dehydrogenase: DFI_06310, DFI_08530.
Step 8: 3-Oxotetradecanoyl-CoA <=> Lauroyl-CoA + Acetyl-CoA. Lauroyl-CoA + Acetyl-CoA <=> CoA + 3-Oxotetradecanoyl-CoA (R03858, EC 2.3.1.16). Catalysed by acetyl-CoA acyltransferase: DFI_06325.
Step 9: Lauroyl-CoA <=> 2-trans-Dodecenoyl-CoA. Lauroyl-CoA + FAD <=> 2-trans-Dodecenoyl-CoA + FADH2 (R03857, EC 1.3.8.7). Catalysed by acyl-CoA dehydrogenase: DFI_07265.
Step 10: 2-trans-Dodecenoyl-CoA <=> (S)-3-Hydroxydodecanoyl-CoA. Reaction R04170. No gene is listed for this step.
Step 11: (S)-3-Hydroxydodecanoyl-CoA <=> 3-Oxododecanoyl-CoA. (S)-3-Hydroxydodecanoyl-CoA + NAD+ <=> 3-Oxododecanoyl-CoA + NADH + H+ (R04741, EC 1.1.1.35). Catalysed by 3-hydroxyacyl-CoA dehydrogenase: DFI_06310, DFI_08530.
Step 12: 3-Oxododecanoyl-CoA <=> Decanoyl-CoA + Acetyl-CoA. Decanoyl-CoA + Acetyl-CoA <=> CoA + 3-Oxododecanoyl-CoA (R04742, EC 2.3.1.16). Catalysed by acetyl-CoA acyltransferase: DFI_06325.
Step 13: Decanoyl-CoA <=> trans-Dec-2-enoyl-CoA. Decanoyl-CoA + FAD <=> trans-Dec-2-enoyl-CoA + FADH2 (R04754, EC 1.3.8.7). Catalysed by acyl-CoA dehydrogenase: DFI_07265.
Step 14: trans-Dec-2-enoyl-CoA <=> (S)-Hydroxydecanoyl-CoA. Reaction R04744. No gene is listed for this step.
Step 15: (S)-Hydroxydecanoyl-CoA <=> 3-Oxodecanoyl-CoA. (S)-Hydroxydecanoyl-CoA + NAD+ <=> 3-Oxodecanoyl-CoA + NADH + H+ (R04743, EC 1.1.1.35). Catalysed by 3-hydroxyacyl-CoA dehydrogenase: DFI_06310, DFI_08530.
Step 16: 3-Oxodecanoyl-CoA <=> Octanoyl-CoA + Acetyl-CoA. Octanoyl-CoA + Acetyl-CoA <=> CoA + 3-Oxodecanoyl-CoA (R03778, EC 2.3.1.16). Catalysed by acetyl-CoA acyltransferase: DFI_06325.
Step 17: Octanoyl-CoA <=> trans-Oct-2-enoyl-CoA. Octanoyl-CoA + FAD <=> trans-Oct-2-enoyl-CoA + FADH2 (R03777, EC 1.3.8.7). Catalysed by acyl-CoA dehydrogenase: DFI_07265.
Step 18: trans-Oct-2-enoyl-CoA <=> (S)-3-Hydroxyoctanoyl-CoA. Reaction R04746. No gene is listed for this step.
Step 19: (S)-3-Hydroxyoctanoyl-CoA <=> 3-Oxooctanoyl-CoA. (S)-3-Hydroxyoctanoyl-CoA + NAD+ <=> 3-Oxooctanoyl-CoA + NADH + H+ (R04745, EC 1.1.1.35). Catalysed by 3-hydroxyacyl-CoA dehydrogenase: DFI_06310, DFI_08530.
Step 20: 3-Oxooctanoyl-CoA <=> Hexanoyl-CoA + Acetyl-CoA. Hexanoyl-CoA + Acetyl-CoA <=> CoA + 3-Oxooctanoyl-CoA (R04747, EC 2.3.1.16). Catalysed by acetyl-CoA acyltransferase: DFI_06325.
Step 21: Hexanoyl-CoA <=> trans-Hex-2-enoyl-CoA. Hexanoyl-CoA + FAD <=> trans-Hex-2-enoyl-CoA + FADH2 (R04751, EC 1.3.8.7). Catalysed by acyl-CoA dehydrogenase: DFI_07265.
Step 22: trans-Hex-2-enoyl-CoA <=> (S)-Hydroxyhexanoyl-CoA. Reaction R04749. No gene is listed for this step.
Step 23: (S)-Hydroxyhexanoyl-CoA <=> 3-Oxohexanoyl-CoA. (S)-Hydroxyhexanoyl-CoA + NAD+ <=> 3-Oxohexanoyl-CoA + NADH + H+ (R04748, EC 1.1.1.35). Catalysed by 3-hydroxyacyl-CoA dehydrogenase: DFI_06310, DFI_08530.
Step 24: 3-Oxohexanoyl-CoA <=> Butanoyl-CoA + Acetyl-CoA. Acetyl-CoA + Butanoyl-CoA <=> CoA + 3-Oxohexanoyl-CoA (R01177, EC 2.3.1.16, 2.3.1.9). Catalysed by acetyl-CoA C-acetyltransferase: DFI_04610, DFI_11365, DFI_12675; acetyl-CoA acyltransferase: DFI_06325.
Step 25: Butanoyl-CoA <=> Crotonoyl-CoA. Butanoyl-CoA + FAD <=> FADH2 + Crotonoyl-CoA (R01175, EC 1.3.8.7). Catalysed by acyl-CoA dehydrogenase: DFI_07265.
Step 26: Crotonoyl-CoA <=> (S)-3-Hydroxybutanoyl-CoA. (S)-3-Hydroxybutanoyl-CoA <=> Crotonoyl-CoA + H2O (R03026, EC 4.2.1.150). Catalysed by short-chain-enoyl-CoA hydratase: DFI_05660.
Step 27: (S)-3-Hydroxybutanoyl-CoA <=> Acetoacetyl-CoA. (S)-3-Hydroxybutanoyl-CoA + NAD+ <=> Acetoacetyl-CoA + NADH + H+ (R01975, EC 1.1.1.35). Catalysed by 3-hydroxyacyl-CoA dehydrogenase: DFI_06310, DFI_08530.
Step 28: Acetoacetyl-CoA <=> Acetyl-CoA. 2 Acetyl-CoA <=> CoA + Acetoacetyl-CoA (R00238, EC 2.3.1.16, 2.3.1.9). Catalysed by acetyl-CoA C-acetyltransferase: DFI_04610, DFI_11365, DFI_12675; acetyl-CoA acyltransferase: DFI_06325.

Tetrahydrofolate biosynthesis, GTP => THF (module M00126, partly present)
Step 1: GTP <=> Formamidopyrimidine nucleoside triphosphate. GTP + H2O <=> Formamidopyrimidine nucleoside triphosphate (R00428, EC 3.5.4.16). Catalysed by GTP cyclohydrolase IA: DFI_01655.
Step 2: Formamidopyrimidine nucleoside triphosphate <=> 2,5-Diaminopyrimidine nucleoside triphosphate. Formamidopyrimidine nucleoside triphosphate + H2O <=> 2,5-Diaminopyrimidine nucleoside triphosphate + Formate (R05046, EC 3.5.4.16). Catalysed by GTP cyclohydrolase IA: DFI_01655.
Step 3: 2,5-Diaminopyrimidine nucleoside triphosphate <=> 2,5-Diamino-6-(5'-triphosphoryl-3',4'-trihydroxy-2'-oxopentyl)-amino-4-oxopyrimidine (R05048, EC 3.5.4.16). Catalysed by GTP cyclohydrolase IA: DFI_01655.
Step 4: 2,5-Diamino-6-(5'-triphosphoryl-3',4'-trihydroxy-2'-oxopentyl)-amino-4-oxopyrimidine <=> 7,8-Dihydroneopterin 3'-triphosphate. 7,8-Dihydroneopterin 3'-triphosphate + H2O <=> 2,5-Diamino-6-(5'-triphosphoryl-3',4'-trihydroxy-2'-oxopentyl)-amino-4-oxopyrimidine (R04639, EC 3.5.4.16). Catalysed by GTP cyclohydrolase IA: DFI_01655.
Step 5: 7,8-Dihydroneopterin 3'-triphosphate <=> Dihydroneopterin phosphate. Reaction R04638. No gene is listed for this step.
Step 6: Dihydroneopterin phosphate <=> 7,8-Dihydroneopterin. Reaction R04621. No gene is listed for this step.
Step 7: 7,8-Dihydroneopterin <=> 6-(Hydroxymethyl)-7,8-dihydropterin. 7,8-Dihydroneopterin <=> Glycolaldehyde + 6-(Hydroxymethyl)-7,8-dihydropterin (R03504, EC 4.1.2.25). Catalysed by 7,8-dihydroneopterin aldolase/epimerase/oxygenase: DFI_00925.
Step 8: 6-(Hydroxymethyl)-7,8-dihydropterin <=> 6-Hydroxymethyl-7,8-dihydropterin diphosphate. ATP + 6-(Hydroxymethyl)-7,8-dihydropterin <=> AMP + 6-Hydroxymethyl-7,8-dihydropterin diphosphate (R03503, EC 2.7.6.3). Catalysed by 2-amino-4-hydroxy-6-hydroxymethyldihydropteridine diphosphokinase: DFI_00930.
Step 9: From the product of step 7: 6-(Hydroxymethyl)-7,8-dihydropterin <=> Dihydropteroate. 6-(Hydroxymethyl)-7,8-dihydropterin + 4-Aminobenzoate <=> Dihydropteroate + H2O (R03066, EC 2.5.1.15). Catalysed by dihydropteroate synthase: DFI_00920.
Step 10: From the product of step 8: 6-Hydroxymethyl-7,8-dihydropterin diphosphate <=> Dihydropteroate. 6-Hydroxymethyl-7,8-dihydropterin diphosphate + 4-Aminobenzoate <=> Diphosphate + Dihydropteroate (R03067, EC 2.5.1.15). Catalysed by dihydropteroate synthase: DFI_00920.
Step 11: Dihydropteroate <=> Dihydrofolate. ATP + Dihydropteroate + L-Glutamate <=> ADP + Orthophosphate + Dihydrofolate (R02237, EC 6.3.2.12, 6.3.2.17). Catalysed by dihydrofolate synthase / folylpolyglutamate synthase: DFI_01575, DFI_12175.
Step 12: Dihydrofolate <=> Tetrahydrofolate. Tetrahydrofolate + NAD+ <=> Dihydrofolate + NADH + H+ (R00936, EC 1.5.1.3). Catalysed by dihydrofolate reductase: DFI_01930. Alternatively: Tetrahydrofolate + NADP+ <=> Dihydrofolate + NADPH + H+ (R00939, EC 1.5.1.3). Catalysed by dihydrofolate reductase: DFI_01930.

Pentose phosphate pathway (Pentose phosphate cycle) (module M00004, partly present)
Step 1: beta-D-Glucose 6-phosphate <=> D-Glucono-1,5-lactone 6-phosphate. beta-D-Glucose 6-phosphate + NADP+ <=> D-Glucono-1,5-lactone 6-phosphate + NADPH + H+ (R02736, EC 1.1.1.363, 1.1.1.49). Catalysed by glucose-6-phosphate 1-dehydrogenase: DFI_05860. Alternatively: beta-D-Glucose 6-phosphate + NAD+ <=> D-Glucono-1,5-lactone 6-phosphate + NADH + H+ (R10907, EC 1.1.1.363). Catalysed by glucose-6-phosphate 1-dehydrogenase: DFI_05860.
Step 2: D-Glucono-1,5-lactone 6-phosphate <=> 6-Phospho-D-gluconate. Reaction R02035. No gene is listed for this step.
Step 3: 6-Phospho-D-gluconate <=> D-Ribulose 5-phosphate. 6-Phospho-D-gluconate + NADP+ <=> D-Ribulose 5-phosphate + CO2 + NADPH + H+ (R01528, EC 1.1.1.44). Catalysed by 6-phosphogluconate dehydrogenase: DFI_05865. Alternatively: 6-Phospho-D-gluconate + NAD+ <=> D-Ribulose 5-phosphate + CO2 + NADH + H+ (R10221, EC 1.1.1.343). Catalysed by 6-phosphogluconate dehydrogenase: DFI_05865.
Step 4: D-Ribulose 5-phosphate <=> D-Xylulose 5-phosphate. Reaction R01529 (DFI_09505), as in step 4 of module M00007.
Step 5: From the product of step 3: D-Ribulose 5-phosphate <=> D-Ribose 5-phosphate. Reaction R01056 (DFI_06630), as in step 5 of module M00007.
Step 6: D-Ribose 5-phosphate + D-Xylulose 5-phosphate <=> Sedoheptulose 7-phosphate + D-Glyceraldehyde 3-phosphate. Reaction R01641 (DFI_13545), as in step 3 of module M00007.
Step 7: Sedoheptulose 7-phosphate + D-Glyceraldehyde 3-phosphate <=> D-Erythrose 4-phosphate + D-Fructose 6-phosphate. Reaction R08575 (DFI_06790), as in step 2 of module M00007.
Step 8: D-Erythrose 4-phosphate + D-Xylulose 5-phosphate <=> D-Fructose 6-phosphate + D-Glyceraldehyde 3-phosphate. Reaction R01067 (DFI_13545), as in step 1 of module M00007.
Step 9: D-Fructose 6-phosphate <=> alpha-D-Glucose 6-phosphate. Reaction R13199 (DFI_06380), as in step 2 of module M00001.
Step 10: alpha-D-Glucose 6-phosphate <=> beta-D-Glucose 6-phosphate (R02739, EC 5.3.1.9). Catalysed by glucose-6-phosphate isomerase: DFI_06380.

Reductive citrate cycle (Arnon-Buchanan cycle) (module M00173, partly present)
Step 1: Acetyl-CoA <=> Pyruvate. Reaction R01196 (DFI_00570, DFI_00565), as in the alternative to steps 1-3 of module M00307.
Step 2: Pyruvate <=> Phosphoenolpyruvate. ATP + Pyruvate + H2O <=> AMP + Phosphoenolpyruvate + Orthophosphate (R00199, EC 2.7.9.2). Catalysed by pyruvate, water dikinase: DFI_06370.
Step 3: Phosphoenolpyruvate <=> Oxaloacetate. Orthophosphate + Oxaloacetate <=> H2O + Phosphoenolpyruvate + CO2 (R00345, EC 4.1.1.31). Catalysed by phosphoenolpyruvate carboxylase: DFI_09175.
Step 4: Oxaloacetate <=> (S)-Malate. Reaction R00342 (DFI_01060), as in step 10 of module M00009.
Step 5: (S)-Malate <=> Fumarate. Reaction R01082 (DFI_03065), as in step 9 of module M00009.
Step 6: Fumarate <=> Succinate. Reaction R02164 (DFI_08815, DFI_08820, DFI_08805, DFI_08810), as in step 8 of module M00009.
Step 7: Succinate <=> Succinyl-CoA. Reaction R00405 (DFI_06765, DFI_06760), as in step 7 of module M00009.
Step 8: Succinyl-CoA <=> 2-Oxoglutarate. Reaction R01197 (DFI_00570, DFI_00565), as in the alternative to steps 4-5 of module M00009.
Step 9: 2-Oxoglutarate <=> Isocitrate. Reaction R00267 (DFI_07095), as in step 3 of module M00009.
Step 10: Isocitrate <=> cis-Aconitate. Reaction R01900 (DFI_04820), as in step 2 of module M00009.
Step 11: cis-Aconitate <=> Citrate. Reaction R01325 (DFI_04820), as in step 2 of module M00009.
Step 12: Citrate <=> (3S)-Citryl-CoA. Reaction R01322. No gene is listed for this step.
Step 13: (3S)-Citryl-CoA <=> Oxaloacetate + Acetyl-CoA. Reaction R00354. No gene is listed for this step.

Heme biosynthesis, plants and bacteria, glutamate => heme (module M00121, partly present)
Step 1: L-Glutamate <=> L-Glutamyl-tRNA(Glu). tRNA(Glu) + L-Glutamate + ATP <=> L-Glutamyl-tRNA(Glu) + Diphosphate + AMP (R05578, EC 6.1.1.17). Catalysed by glutamyl-tRNA synthetase: DFI_06725, DFI_08705.
Step 2: L-Glutamyl-tRNA(Glu) <=> (S)-4-Amino-5-oxopentanoate. L-Glutamyl-tRNA(Glu) + NADPH + H+ <=> (S)-4-Amino-5-oxopentanoate + tRNA(Glu) + NADP+ (R04109, EC 1.2.1.70). Catalysed by glutamyl-tRNA reductase: DFI_03420.
Step 3: (S)-4-Amino-5-oxopentanoate <=> 5-Aminolevulinate. 5-Aminolevulinate <=> (S)-4-Amino-5-oxopentanoate (R02272, EC 5.4.3.8). Catalysed by glutamate-1-semialdehyde 2,1-aminomutase: DFI_09810.
Step 4: 5-Aminolevulinate <=> Porphobilinogen. 2 5-Aminolevulinate <=> Porphobilinogen + 2 H2O (R00036, EC 4.2.1.24). Catalysed by porphobilinogen synthase: DFI_08850.
Step 5: Porphobilinogen <=> Hydroxymethylbilane. 4 Porphobilinogen + H2O <=> Hydroxymethylbilane + 4 Ammonia (R00084, EC 2.5.1.61). Catalysed by hydroxymethylbilane synthase: DFI_12255.
Step 6: Hydroxymethylbilane <=> Uroporphyrinogen III. Hydroxymethylbilane <=> Uroporphyrinogen III + H2O (R03165, EC 4.2.1.75). Catalysed by uroporphyrinogen-III synthase: DFI_03425; uroporphyrinogen III methyltransferase / synthase: DFI_17090.
Step 7: Uroporphyrinogen III <=> Coproporphyrinogen III. Uroporphyrinogen III <=> Coproporphyrinogen III + 4 CO2 (R03197, EC 4.1.1.37). Catalysed by uroporphyrinogen decarboxylase: DFI_05570.
Step 8: Coproporphyrinogen III <=> Protoporphyrinogen IX. Reaction R03220 or R06895. No gene is listed for this step.
Step 9: Protoporphyrinogen IX <=> Protoporphyrin. Protoporphyrinogen IX + 3 Oxygen <=> Protoporphyrin + 3 Hydrogen peroxide (R03222, EC 1.3.3.4). Catalysed by protoporphyrinogen/coproporphyrinogen III oxidase: DFI_05560.
Step 10: Protoporphyrin <=> Heme. Protoporphyrin + Fe2+ <=> Heme + 2 H+ (R00310, EC 4.98.1.1). Catalysed by protoporphyrin/coproporphyrin ferrochelatase: DFI_05565.

Riboflavin biosynthesis, plants and bacteria, GTP => riboflavin/FMN/FAD (module M00125, partly present)
Step 1: GTP <=> 2,5-Diamino-6-(5-phospho-D-ribosylamino)pyrimidin-4(3H)-one. GTP + 4 H2O <=> Formate + 2,5-Diamino-6-(5-phospho-D-ribosylamino)pyrimidin-4(3H)-one + 2 Orthophosphate (R00425, EC 3.5.4.25). Catalysed by 3,4-dihydroxy 2-butanone 4-phosphate synthase / GTP cyclohydrolase II: DFI_10300.
Step 2: 2,5-Diamino-6-(5-phospho-D-ribosylamino)pyrimidin-4(3H)-one <=> 5-Amino-6-(5'-phosphoribosylamino)uracil. 2,5-Diamino-6-(5-phospho-D-ribosylamino)pyrimidin-4(3H)-one + H2O <=> 5-Amino-6-(5'-phosphoribosylamino)uracil + Ammonia (R03459, EC 3.5.4.26). Catalysed by diaminohydroxyphosphoribosylaminopyrimidine deaminase / 5-amino-6-(5-phosphoribosylamino)uracil reductase: DFI_10290.
Step 3: 5-Amino-6-(5'-phosphoribosylamino)uracil <=> 5-Amino-6-(5'-phospho-D-ribitylamino)uracil. 5-Amino-6-(5'-phospho-D-ribitylamino)uracil + NADP+ <=> 5-Amino-6-(5'-phosphoribosylamino)uracil + NADPH + H+ (R03458, EC 1.1.1.193). Catalysed by diaminohydroxyphosphoribosylaminopyrimidine deaminase / 5-amino-6-(5-phosphoribosylamino)uracil reductase: DFI_10290.
Step 4: 5-Amino-6-(5'-phospho-D-ribitylamino)uracil <=> 5-Amino-6-(1-D-ribitylamino)uracil. Reaction R07280. No gene is listed for this step.
Step 5: New starting compound: D-Ribulose 5-phosphate <=> L-3,4-Dihydroxybutan-2-one 4-phosphate. D-Ribulose 5-phosphate <=> L-3,4-Dihydroxybutan-2-one 4-phosphate + Formate (R07281, EC 4.1.99.12). Catalysed by 3,4-dihydroxy 2-butanone 4-phosphate synthase / GTP cyclohydrolase II: DFI_10300.
Step 6: 5-Amino-6-(1-D-ribitylamino)uracil + L-3,4-Dihydroxybutan-2-one 4-phosphate <=> 6,7-Dimethyl-8-(D-ribityl)lumazine. 5-Amino-6-(1-D-ribitylamino)uracil + L-3,4-Dihydroxybutan-2-one 4-phosphate <=> 6,7-Dimethyl-8-(D-ribityl)lumazine + 2 H2O + Orthophosphate (R04457, EC 2.5.1.78). Catalysed by 6,7-dimethyl-8-ribityllumazine synthase: DFI_10305.
Step 7: 6,7-Dimethyl-8-(D-ribityl)lumazine <=> Riboflavin. 2 6,7-Dimethyl-8-(D-ribityl)lumazine <=> Riboflavin + 5-Amino-6-(1-D-ribitylamino)uracil (R00066, EC 2.5.1.9). Catalysed by riboflavin synthase: DFI_10295.
Step 8: Riboflavin <=> FMN. ATP + Riboflavin <=> ADP + FMN (R00549, EC 2.7.1.26). Catalysed by riboflavin kinase / FMN adenylyltransferase: DFI_10720.
Step 9: FMN <=> FAD. ATP + FMN <=> Diphosphate + FAD (R00161, EC 2.7.7.2). Catalysed by riboflavin kinase / FMN adenylyltransferase: DFI_10720.

Methionine biosynthesis, aspartate => homoserine => methionine (module M00017, partly present)
Step 1: L-Aspartate <=> 4-Phospho-L-aspartate. Reaction R00480 (DFI_06940), as in step 1 of module M00018.
Step 2: 4-Phospho-L-aspartate <=> L-Aspartate 4-semialdehyde. Reaction R02291 (DFI_09420), as in step 2 of module M00018.
Step 3: L-Aspartate 4-semialdehyde <=> L-Homoserine. Reaction R01773 (DFI_03925), as in step 3 of module M00018. Alternatively: Reaction R01775 (DFI_03925), as in step 3 of module M00018.
